One subsystem of myb71 (jotech/gapseq), a genome-scale metabolic model of an organism or community that the file does not name: 5 reactions and 4 genes.

reaction | equation | compartment | EC | gene rule | PMID
5-Dehydro-4-deoxy-D-glucarate tartronate-semialdehyde-lyase | 5-Dehydro-4-deoxy-D-glucarate ⇌ Pyruvate + Tartronate semialdehyde | cytosol | 4.1.2.20 | MYb71_2_4 | -
rxn02346 | Pyruvate + Tartronate semialdehyde ⇌ 2-Dehydro-3-deoxy-D-glucarate | cytosol | 4.1.2.20 | MYb71_2_4 | -
(R)-Glycerate:NAD+ oxidoreductase | H+ + Tartronate semialdehyde + NADH → NAD + Glycerate | cytosol | 1.1.1.60 | MYb71_1_395 or MYb71_2_1042 | -
ATP:(R)-glycerate 2-phosphotransferase | ATP + Glycerate → H+ + ADP + 2-Phospho-D-glycerate | cytosol | 2.7.1.165 | MYb71_1_396 | -
(R)-Glycerate:NADP+ oxidoreductase | H+ + Tartronate semialdehyde + NADPH → NADP + Glycerate | cytosol | 1.1.1.60 | MYb71_1_395 or MYb71_2_1042 | -

Subsystem: D-glucarate degradation I